L-lysine biosynthesis III in an organism or community that the file does not name
Subsystem of miBC2022_Pumilibacter_muris_CLA_AA_M08-draft (thh32/MiMiC2), a genome-scale metabolic model of an organism or community that the file does not name. It holds 6 reactions and 5 genes.

- H+ + meso-2,6-Diaminopimelate -> CO2 + L-Lysine in the cytosol. meso-2,6-diaminoheptanedioate carboxy-lyase (L-lysine-forming) (EC 4.1.1.20), encoded by NODE_1_length_542186_cov_348.989008_409076_407769.
- ATP + L-Aspartate <-> ADP + 4-Phospho-L-aspartate in the cytosol. ATP:L-aspartate 4-phosphotransferase (EC 2.7.2.4), encoded by NODE_9_length_77316_cov_345.097645_68079_66760.
- Phosphate + NADP + L-Aspartate4-semialdehyde <-> H+ + NADPH + 4-Phospho-L-aspartate in the cytosol. L-Aspartate-4-semialdehyde:NADP+ oxidoreductase (phosphorylating) (EC 1.2.1.11), encoded by NODE_8_length_80376_cov_360.913262_27785_28765.
- Pyruvate + L-Aspartate4-semialdehyde -> H+ + H2O + (2S,4S)-4-Hydroxy-2,3,4,5-tetrahydrodipicolinate in the cytosol. L-Aspartate-4-semialdehyde hydro-lyase (adding pyruvate and cyclizing) (EC 4.3.3.7, 4.2.1.52), encoded by NODE_8_length_80376_cov_360.913262_28852_29712.
- H+ + NADH + (2S,4S)-4-Hydroxy-2,3,4,5-tetrahydrodipicolinate -> H2O + NAD + tetrahydrodipicolinate in the cytosol. 2,3,4,5-Tetrahydrodipicolinate:NAD+ oxidoreductase (EC 1.17.1.8, 1.3.1.26), encoded by NODE_8_length_80376_cov_360.913262_29822_30559.
- H+ + NADPH + (2S,4S)-4-Hydroxy-2,3,4,5-tetrahydrodipicolinate -> H2O + NADP + tetrahydrodipicolinate in the cytosol. 2,3,4,5-Tetrahydrodipicolinate:NADP+ oxidoreductase (EC 1.17.1.8, 1.3.1.26), encoded by NODE_8_length_80376_cov_360.913262_29822_30559.

Genes: NODE_1_length_542186_cov_348.989008_409076_407769, NODE_9_length_77316_cov_345.097645_68079_66760, NODE_8_length_80376_cov_360.913262_27785_28765, NODE_8_length_80376_cov_360.913262_28852_29712, NODE_8_length_80376_cov_360.913262_29822_30559